One subsystem of Path2Models BMID000000140312, a genome-scale metabolic model of Brachyspira hyodysenteriae (strain ATCC 49526 / WA1): 37 reactions and 42 genes.
The model assigns no subsystems; reactions are grouped by the KEGG pathway of their KEGG reaction, so a group may be only a fragment of its pathway. Arrows are two-way because the pipeline did not curate directions.

1. (S)-malate hydro-lyase (fumarate-forming), EC 4.2.1.2
   H2O + fumarate(2-) <=> (S)-malate  (intracellular)
   Genes: BHWA1_01450 or BHWA1_01451 or MetaCyc_GJI7_1442_MONOMER or MetaCyc_GJI7_1443_MONOMER
   KEGG R01082

2. (S)-Malate:NADP+ oxidoreductase(oxaloacetate-decarboxylating), EC 1.1.1.38, 1.1.1.39, 1.1.1.40, 4.1.1.3
   CO(2) + pyruvate + NADPH <=> NADP(+) + (S)-malate  (intracellular)
   Genes: BHWA1_01613 or MetaCyc_GJI7_1604_MONOMER or MetaCyc_GJI7_1636_MONOMER
   KEGG R00216

3. (S)-malate:NAD+ oxidoreductase (decarboxylating), EC 1.1.1.38, 1.1.1.39, 1.1.1.40, 4.1.1.3
   NAD(+) + (S)-malate <=> NADH(2-) + CO(2) + pyruvate  (intracellular)
   Genes: BHWA1_01613 or MetaCyc_GJI7_1604_MONOMER or MetaCyc_GJI7_1636_MONOMER
   KEGG R00214

4. GTP:oxaloacetate carboxy-lyase (adding GTP;phosphoenolpyruvate-forming), EC 4.1.1.32
   H(+) + oxaloacetate + GTP <=> CO(2) + GDP(2-) + phosphoenolpyruvate  (intracellular)
   Genes: BHWA1_01100 or MetaCyc_GJI7_1095_MONOMER
   KEGG R00431

5. ITP:oxaloacetate carboxy-lyase (adding ITP; phosphoenolpyruvate-forming), EC 4.1.1.32, 4.1.1.49
   H(+) + CO(2) + phosphoenolpyruvate + IDP <=> ITP(3-) + oxaloacetate  (intracellular)
   Genes: BHWA1_01100
   KEGG R00726

6. Pyruvate:carbon-dioxide ligase (ADP-forming), EC 6.4.1.1
   pyruvate + ATP + bicarbonate <=> H(+) + oxaloacetate + ADP + phosphate  (intracellular)
   Genes: BHWA1_00380 or BHWA1_00381
   KEGG R00344

7. oxaloacetate carboxy-lyase (pyruvate-forming), EC 1.1.1.38, 1.1.1.40, 4.1.1.-, 4.1.1.3
   H(+) + oxaloacetate <=> CO(2) + pyruvate  (intracellular)
   Genes: BHWA1_00381 or BHWA1_00380 or MetaCyc_GJI7_381_MONOMER or MetaCyc_GJI7_2032_MONOMER
   KEGG R00217, R00219

8. pyruvate:ferredoxin 2-oxidoreductase (CoA-acetylating), EC 1.2.7.-, 1.2.7.1
   H(+) + CO(2) + reduced ferredoxin + acetyl-CoA(4-) <=> CoA + oxidized ferredoxin + pyruvate  (intracellular)
   Genes: BHWA1_01937 or BHWA1_01938
   KEGG R01196

9. (S)-Lactate:NAD+ oxidoreductase, EC 1.1.1.27
   H(+) + NADH(2-) + pyruvate <=> (S)-lactate + NAD(+)  (intracellular)
   Genes: BHWA1_01750 or MetaCyc_GJI7_508_MONOMER or MetaCyc_GJI7_1636_MONOMER or MetaCyc_GJI7_1739_MONOMER
   KEGG R00703

10. (S)-Lactate:ferricytochrome-c 2-oxidoreductase, EC 1.1.2.3
   2 H(+) + pyruvate + 2 ferrocytochrome c <=> (S)-lactate + 2 ferricytochrome c  (intracellular)
   Genes: BHWA1_01750
   KEGG R00196

11. (S)-Lactate:oxaloacetate oxidoreductase, EC 1.1.99.7
   pyruvate + (S)-malate <=> (S)-lactate + oxaloacetate  (intracellular)
   Genes: BHWA1_01750
   KEGG R01447

12. (S)-lactaldehyde:NAD+ oxidoreductase, EC 1.2.1.-, 1.2.1.21, 1.2.1.22
   H2O + (S)-lactaldehyde + NAD(+) <=> 2 H(+) + NADH(2-) + (S)-lactate  (intracellular)
   KEGG R01446

13. Acetaldehyde:NAD+ oxidoreductase, EC 1.17.1.4, 1.2.1.18, 1.2.1.19, 1.2.1.21, 1.2.1.22, 1.2.1.24, 1.2.1.28, 1.2.1.3, 1.2.1.31, 1.2.1.32, 1.2.1.36, 1.2.1.39, 1.2.1.41, 1.2.1.46, 1.2.1.47, 1.2.1.48, 1.2.1.5, 1.2.1.69, 1.2.1.8, 1.5.1.12
   H2O + acetaldehyde + NAD(+) <=> 2 H(+) + NADH(2-) + acetate  (intracellular)
   Genes: BHWA1_00568 or MetaCyc_GJI7_567_MONOMER
   KEGG R00710

14. ATP:acetate phosphotransferase, EC 2.7.2.1, 2.7.2.15
   acetyl phosphate(2-) + ADP <=> acetate + ATP  (intracellular)
   Genes: BHWA1_00180 or MetaCyc_GJI7_180_MONOMER
   KEGG R00315

15. Acetaldehyde:NADP+ oxidoreductase, EC 1.2.1.3, 1.2.1.4, 1.2.1.5
   H2O + NADP(+) + acetaldehyde <=> 2 H(+) + acetate + NADPH  (intracellular)
   Genes: BHWA1_00568
   KEGG R00711

16. Acetyl phosphate phosphohydrolase, EC 3.6.1.7
   H2O + acetyl phosphate(2-) <=> H(+) + acetate + phosphate  (intracellular)
   Genes: BHWA1_02305
   KEGG R00317

17. diphosphate:acetate phosphotransferase, EC 2.7.2.12
   acetyl phosphate(2-) + phosphate <=> diphosphate(3-) + acetate  (intracellular)
   Genes: BHWA1_00180
   KEGG R00320

18. Acetyl-CoA hydrolase, EC 3.1.2.1
   H2O + acetyl-CoA(4-) <=> H(+) + CoA + acetate  (intracellular)
   Genes: MetaCyc_GJI7_2213_MONOMER
   KEGG R00227

19. ATP:pyruvate,phosphate phosphotransferase, EC 2.7.9.1
   pyruvate + ATP + phosphate <=> H(+) + diphosphate(3-) + AMP + phosphoenolpyruvate  (intracellular)
   Genes: BHWA1_01187 or MetaCyc_GJI7_1181_MONOMER
   KEGG R00206

20. ATP:pyruvate 2-O-phosphotransferase, EC 2.7.1.40
   pyruvate + ATP <=> H(+) + ADP + phosphoenolpyruvate  (intracellular)
   Genes: BHWA1_00011 or MetaCyc_GJI7_11_MONOMER
   KEGG R00200

21. NTP:pyruvate O2-phosphotransferase, EC 2.7.1.40
   pyruvate + ribonucleoside triphosphate <=> ribonucleoside diphosphate + phosphoenolpyruvate  (intracellular)
   Genes: BHWA1_00011
   KEGG R02320

22. ATP:oxaloacetate carboxy-lyase (transphosphorylating;phosphoenolpyruvate-forming), EC 4.1.1.49
   CO(2) + ADP + phosphoenolpyruvate <=> ATP + oxaloacetate  (intracellular)
   Genes: BHWA1_01100 or MetaCyc_GJI7_1095_MONOMER
   KEGG R00341

23. phosphate:oxaloacetate carboxy-lyase (adding phosphate;phosphoenolpyruvate-forming), EC 4.1.1.31
   H(+) + oxaloacetate + phosphate <=> CO(2) + H2O + phosphoenolpyruvate  (intracellular)
   Genes: BHWA1_01100
   KEGG R00345

24. pyruvate:thiamin diphosphate acetaldehydetransferase (decarboxylating), EC 1.2.4.1, 2.2.1.6, 4.1.1.1
   H(+) + H(+) + pyruvate + Thiamine diphosphate <=> CO(2) + 2-Hydroxyethyl-ThPP  (intracellular)
   Genes: BHWA1_01046 or BHWA1_01047 or BHWA1_01937 or BHWA1_01938
   KEGG R00014

25. R03270, EC 1.2.4.1
   H(+) + [Dihydrolipoyllysine-residue acetyltransferase] S-acetyldihydrolipoyllysine + Thiamine diphosphate <=> 2-Hydroxyethyl-ThPP + Enzyme N6-(lipoyl)lysine  (intracellular)
   Genes: BHWA1_01937 or BHWA1_01938
   KEGG R03270

26. enzyme N6-(dihydrolipoyl)lysine:NAD+ oxidoreductase, EC 1.8.1.4
   H(+) + NADH(2-) + Enzyme N6-(lipoyl)lysine <=> dihydrolipoylprotein + NAD(+)  (intracellular)
   Genes: BHWA1_01942 or BHWA1_01943 or BHWA1_01944 or BHWA1_01945 or BHWA1_01937 or BHWA1_01938
   KEGG R07618

27. acetyl-CoA:enzyme N6-(dihydrolipoyl)lysine S-acetyltransferase, EC 2.3.1.12
   dihydrolipoylprotein + acetyl-CoA(4-) <=> CoA + [Dihydrolipoyllysine-residue acetyltransferase] S-acetyldihydrolipoyllysine  (intracellular)
   Genes: BHWA1_01937 or BHWA1_01938
   KEGG R02569

28. (R)-Lactate:NAD+ oxidoreductase, EC 1.1.1.28
   H(+) + NADH(2-) + pyruvate <=> (R)-lactate + NAD(+)  (intracellular)
   Genes: BHWA1_00747 or MetaCyc_GJI7_745_MONOMER
   KEGG R00704

29. acetaldehyde:NAD+ oxidoreductase (CoA-acetylating), EC 1.2.1.10
   H(+) + NADH(2-) + acetyl-CoA(4-) <=> CoA + acetaldehyde + NAD(+)  (intracellular)
   Genes: MetaCyc_GJI7_567_MONOMER
   KEGG R00228

30. (S)-malate:NAD+ oxidoreductase, EC 1.1.1.299, 1.1.1.37, 1.1.1.38
   H(+) + NADH(2-) + oxaloacetate <=> NAD(+) + (S)-malate  (intracellular)
   Genes: MetaCyc_GJI7_1739_MONOMER
   KEGG R00342

31. (S)-malate:NADP+ oxidoreductase, EC 1.1.1.299, 1.1.1.82
   H(+) + oxaloacetate + NADPH <=> NADP(+) + (S)-malate  (intracellular)
   Genes: MetaCyc_GJI7_1604_MONOMER or MetaCyc_GJI7_1636_MONOMER
   KEGG R00343

32. diphosphate:oxaloacetate carboxy-lyase (transphosphorylating;phosphoenolpyruvate-forming), EC 4.1.1.38
   CO(2) + phosphoenolpyruvate + phosphate <=> diphosphate(3-) + oxaloacetate  (intracellular)
   Genes: MetaCyc_GJI7_1095_MONOMER
   KEGG R00346

33. ATP:pyruvate,water phosphotransferase, EC 2.7.9.2
   H2O + pyruvate + ATP <=> 2 H(+) + AMP + phosphoenolpyruvate + phosphate  (intracellular)
   Genes: BHWA1_00011 or MetaCyc_GJI7_1181_MONOMER
   KEGG R00199

34. Acetyl-CoA:formate C-acetyltransferase, EC 1.97.1.4, 2.3.1.54
   CoA + pyruvate <=> acetyl-CoA(4-) + formate  (intracellular)
   Genes: BHWA1_01937 or BHWA1_01938
   KEGG R00212

35. Acetyl-CoA:acetyl-CoA C-acetyltransferase, EC 2.3.1.16, 2.3.1.9
   CoA + acetoacetyl-CoA(4-) <=> 2 acetyl-CoA(4-)  (intracellular)
   Genes: BHWA1_00110 or BHWA1_01674
   KEGG R00238

36. acetyl-CoA:3-methyl-2-oxobutanoate C-acetyltransferase (thioester-hydrolysing, carboxymethyl-forming), EC 2.3.3.13, 4.1.3.12
   H2O + acetyl-CoA(4-) + 3-methyl-2-oxobutanoate <=> H(+) + CoA + (2S)-2-isopropylmalate(2-)  (intracellular)
   Genes: BHWA1_01044 or MetaCyc_GJI7_1039_MONOMER
   KEGG R01213

37. acetyl-CoA:phosphate acetyltransferase, EC 2.3.1.8
   CoA + acetyl phosphate(2-) <=> acetyl-CoA(4-) + phosphate  (intracellular)
   Genes: BHWA1_00305 or MetaCyc_GJI7_305_MONOMER
   KEGG R00230

Subsystem: Pyruvate metabolism